Membrane Lipid Metabolism in an organism that the file does not name
Subsystem of Published model iRC1080, a genome-scale metabolic model of an organism that the file does not name. It holds 19 reactions and 19 genes.
The model file names no subsystems; reactions are grouped by the subsystem or pathway that their identifiers have in BiGG, VMH, KEGG or MetaCyc, so a group may be only a fragment of its pathway.

reaction | equation | compartment | EC | gene rule | PMID
ECOAH8: 3-hydroxyacyl-CoA dehydratase (18:1(2E)) | 3-Hydroxyoctadecanoyl-CoA -> H2O + (2E)-Octadecenoyl-CoA | cytosol | 4.2.1.134, 4.2.1.17 | CRv4_Au5.s3.g11300.t1 | -
ACCOAC: acetyl-CoA carboxylase (biotin-dependent) | Acetyl-CoA + Carboxybiotin-carboxyl-carrier protein + H+ <-> Holo-[carboxylase] + Malonyl-CoA | chloroplast | 6.4.1.2 | (CRv4_Au5.s17.g7349.t1 and CRv4_Au5.s12.g2759.t1) or (CRv4_Au5.s17.g7349.t1 and CRv4_Au5.s12.g3449.t1) or (CRv4_Au5.s17.g7349.t1 and CRv4_Au5.s8.g14652.t1) or (CRv4_Au5.s1.g1722.t1 and CRv4_Au5.s12.g2759.t1) or (CRv4_Au5.s1.g1722.t1 and CRv4_Au5.s12.g3449.t1) or (CRv4_Au5.s1.g1722.t1 and CRv4_Au5.s8.g14652.t1) | -
MCOATA: malonyl-CoA:[acyl-carrier-protein] S-malonyltransferase | acyl carrier protein + Malonyl-CoA <-> CoA + Malonyl-[acyl-carrier protein] | chloroplast | 2.3.1.-, 2.3.1.0, 2.3.1.39 | (CRv4_Au5.s13.g4608.t1 and CRv4_Au5.s14.g5494.t1) or (CRv4_Au5.s13.g4608.t1 and CRv4_Au5.s16.g6129.t1) or (CRv4_Au5.s13.g4608.t1 and CRv4_Au5.s17.g7486.t2) or (CRv4_Au5.s13.g4608.t1 and CRv4_Au5.s2.g8568.t1) | -
KAS14: beta-ketoacyl-ACP synthase | Acetyl-ACP + Malonyl-[acyl-carrier protein] -> acyl carrier protein + Acetoacetyl-ACP + CO2 | chloroplast | 2.3.1.-, 2.3.1.179, 2.3.1.180 | (CRv4_Au5.s13.g4608.t1 and CRv4_Au5.s10.g406.t1) or (CRv4_Au5.s13.g4608.t1 and CRv4_Au5.s16.g6129.t1) or (CRv4_Au5.s13.g4608.t1 and CRv4_Au5.s17.g7486.t2) or (CRv4_Au5.s13.g4608.t1 and CRv4_Au5.s4.g11616.t1) or (CRv4_Au5.s13.g4608.t1 and CRv4_Au5.s7.g14144.t1) or (CRv4_Au5.s13.g4608.t1 and CRv4_Au5.s22.g9840.t1) | -
ACOATA: beta-ketoacyl-acyl-carrier-protein synthase III | acyl carrier protein + Acetyl-CoA -> Acetyl-ACP + CoA | chloroplast | 2.3.1.-, 2.3.1.179, 2.3.1.180 | (CRv4_Au5.s13.g4608.t1 and CRv4_Au5.s16.g6129.t1) or (CRv4_Au5.s13.g4608.t1 and CRv4_Au5.s17.g7486.t2) or (CRv4_Au5.s13.g4608.t1 and CRv4_Au5.s4.g11616.t1) | -
ECOAH1: (S)-3-Hydroxybutanoyl-CoA hydro-lyase | Crotonoyl-CoA + H2O <-> (S)-3-Hydroxybutanoyl-CoA | glyoxysome | 4.2.1.150, 4.2.1.17, 4.2.1.55 | CRv4_Au5.s6.g13557.t1 | -
HACD1: (S)-3-Hydroxybutanoyl-CoA:NAD oxidoreductase | (S)-3-Hydroxybutanoyl-CoA + NAD+ <-> Acetoacetyl-CoA + H+ + NADH | glyoxysome | 1.1.1.35 | CRv4_Au5.s16.g6952.t1 or CRv4_Au5.s17.g7577.t1 or CRv4_Au5.s6.g13556.t1 or CRv4_Au5.s6.g13557.t1 | -
ECOAH2: (S)-Hydroxyhexanoyl-CoA hydro-lyase | H2O + trans-Hex-2-enoyl-CoA <-> (S)-3-Hydroxyhexanoyl-CoA | glyoxysome | 4.2.1.17, 4.2.1.74 | CRv4_Au5.s6.g13557.t1 | -
HACD2: (S)-hydroxyhexanoyl-CoA:NAD oxidoreductase | (S)-3-Hydroxyhexanoyl-CoA + NAD+ <-> 3-Oxohexanoyl-CoA + H+ + NADH | glyoxysome | 1.1.1.211, 1.1.1.35 | CRv4_Au5.s16.g6952.t1 or CRv4_Au5.s17.g7577.t1 or CRv4_Au5.s6.g13556.t1 or CRv4_Au5.s6.g13557.t1 | -
ECOAH3: (S)-Hydroxyoctanoyl-CoA hydro-lyase | H2O + trans-Oct-2-enoyl-CoA <-> (S)-3-Hydroxyoctanoyl-CoA | glyoxysome | 4.2.1.17, 4.2.1.74 | CRv4_Au5.s6.g13557.t1 | -
HACD3: (S)-hydroxyoctanoyl-CoA:NAD oxidoreductase | (S)-3-Hydroxyoctanoyl-CoA + NAD+ <-> 3-Oxooctanoyl-CoA + H+ + NADH | glyoxysome | 1.1.1.211, 1.1.1.35 | CRv4_Au5.s16.g6952.t1 or CRv4_Au5.s17.g7577.t1 or CRv4_Au5.s6.g13556.t1 or CRv4_Au5.s6.g13557.t1 | -
ECOAH4: (S)-Hydroxydecanoyl-CoA hydro-lyase | trans-Dec-2-enoyl-CoA + H2O <-> (S)-3-Hydroxydecanoyl-CoA | glyoxysome | 4.2.1.17, 4.2.1.74 | CRv4_Au5.s6.g13557.t1 | -
HACD4: (S)-hydroxydecanoyl-CoA:NAD oxidoreductase | (S)-3-Hydroxydecanoyl-CoA + NAD+ <-> 3-Oxodecanoyl-CoA + H+ + NADH | glyoxysome | 1.1.1.211, 1.1.1.35 | CRv4_Au5.s16.g6952.t1 or CRv4_Au5.s17.g7577.t1 or CRv4_Au5.s6.g13556.t1 or CRv4_Au5.s6.g13557.t1 | -
ECOAH5: (S)-3-Hydroxydodecanoyl-CoA hydro-lyase | trans-Dodec-2-enoyl-CoA + H2O <-> (S)-3-Hydroxydodecanoyl-CoA | glyoxysome | 4.2.1.17, 4.2.1.74 | CRv4_Au5.s6.g13557.t1 | -
HACD5: (S)-3-hydroxydodecanoyl-CoA:NAD oxidoreductase | (S)-3-Hydroxydodecanoyl-CoA + NAD+ <-> 3-Oxododecanoyl-CoA + H+ + NADH | glyoxysome | 1.1.1.211, 1.1.1.35 | CRv4_Au5.s16.g6952.t1 or CRv4_Au5.s17.g7577.t1 or CRv4_Au5.s6.g13556.t1 or CRv4_Au5.s6.g13557.t1 | -
ECOAH6: (S)-3-Hydroxytetradecanoyl-CoA hydro-lyase | H2O + trans-Tetradec-2-enoyl-CoA <-> (S)-3-Hydroxytetradecanoyl-CoA | glyoxysome | 4.2.1.17, 4.2.1.74 | CRv4_Au5.s6.g13557.t1 | -
HACD6: (S)-3-Hydroxytetradecanoyl-CoA:NAD oxidoreductase | (S)-3-Hydroxytetradecanoyl-CoA + NAD+ <-> 3-Oxotetradecanoyl-CoA + H+ + NADH | glyoxysome | 1.1.1.211, 1.1.1.35 | CRv4_Au5.s16.g6952.t1 or CRv4_Au5.s17.g7577.t1 or CRv4_Au5.s6.g13556.t1 or CRv4_Au5.s6.g13557.t1 | -
ECOAH7: (S)-3-Hydroxyhexadecanoyl-CoA hydro-lyase | H2O + trans-Hexadec-2-enoyl-CoA <-> (S)-3-Hydroxyhexadecanoyl-CoA | glyoxysome | 4.2.1.17, 4.2.1.74 | CRv4_Au5.s6.g13557.t1 | -
HACD7: (S)-3-Hydroxyhexadecanoyl-CoA:NAD oxidoreductase | (S)-3-Hydroxyhexadecanoyl-CoA + NAD+ <-> 3-Oxohexadecanoyl-CoA + H+ + NADH | glyoxysome | 1.1.1.211, 1.1.1.35 | CRv4_Au5.s16.g6952.t1 or CRv4_Au5.s17.g7577.t1 or CRv4_Au5.s6.g13556.t1 or CRv4_Au5.s6.g13557.t1 | -